98672.5 (emmamglass/ProbioticsAndWomensHealth): Alanine, aspartate and glutamate metabolism
Organism: Arthrobacter luteolus
20 reactions and 39 genes.
The model file names no subsystems; reactions are grouped by the subsystem or pathway that their identifiers have in BiGG, VMH, KEGG or MetaCyc, so a group may be only a fragment of its pathway.
Gene identifiers with a prefix, such as ach:Achl_3803, appear to be sequence matches in KEGG and can belong to other species.

reaction | equation | compartment | EC | gene rule | PMID
rxn00278_c: L-Alanine:NAD+ oxidoreductase (deaminating) | H2O + NAD + L-Alanine <-> Pyruvate + NADH + NH3 + H+ | cytosol | 1.4.1.1 | ach:Achl_3803 or rer:RER_39330 | -
rxn38029_c: ALT | 2-Oxoglutarate + L-Alanine <-> Pyruvate + L-Glutamate | cytosol | 2.6.1.2 | arw:MB46_12685 or arq:BWQ92_13570 | -
rxn19827_c: L-Glutamate:NAD+ oxidoreductase (deaminating) | L-Glutamate + H2O + NAD <-> 2-Oxoglutarate + NADH + NH3 + H+ | cytosol | 1.4.1.2, 1.4.1.3, 1.4.1.4 | acry:AC20117_00230 | -
rxn30355_c: 2-oxoglutarate-glutamate aminotransferase | 2-Oxoglutarate + L-Aspartate <-> L-Glutamate + Oxaloacetate | cytosol | 2.6.1.1 | acry:AC20117_01730 or psni:NIBR502771_18535 | -
rxn32371_c: Glucosamine--Fructose-6-Phosphate Aminotransferase (Isomerizing) | L-Glutamine + D-fructose-6-phosphate <-> D-Glucosamine phosphate + L-Glutamate | cytosol | 2.6.1.16 | agy:ATC03_00820 or aru:ASPU41_00560 or red:roselon_00100 or mip:AXH82_10490 | -
rxn27889_c: GOGAT | NADP + 2 L-Glutamate <-> NADPH + 2-Oxoglutarate + L-Glutamine + H+ | cytosol | 1.4.1.13 | acry:AC20117_17925 or art:Arth_1692 | -
rxn27887_c: Glutamate Dehydrogenase 2 | H2O + NADP + L-Glutamate <-> NADPH + NH3 + 2-Oxoglutarate + H+ | cytosol | 1.4.1.3, 1.4.1.4 | acry:AC20117_17925 or art:Arth_1692 or arw:MB46_17530 | -
rxn27867_c: Gaba Transaminase | GABA + 2-Oxoglutarate <-> L-Glutamate + 4-Oxobutanoate | cytosol | 2.6.1.19 | arn:CGK93_17435 or acry:AC20117_06685 | -
rxn19836_c: Glutamate-Ammonia Ligase | ATP + NH3 + L-Glutamate -> ADP + Phosphate + L-Glutamine + H+ | cytosol | 6.3.1.2 | arq:BWQ92_02030 or acry:AC20117_17430 | -
rxn30680_c: GLUN | H2O + L-Glutamine -> NH3 + L-Glutamate | cytosol | 3.5.1.2, 3.5.1.38, 6.3.5.4 | aru:ASPU41_04670 or haxi:HAALTHF_04080n or acry:AC20117_19110 or fsy:FsymDg_3316 or acry:AC20117_19105 or dee:HQN60_09810 | -
rxn34786_c: GLUDC | L-Glutamate + H+ -> CO2 + GABA | cytosol | 4.1.1.15 | rqi:C1M55_17420 | -
rxn33563_c: (S)-1-Pyrroline-5-Carboxylate:Nadp+ Oxidoreductase | 2 H2O + NADP + 1-Pyrroline-5-carboxylate <-> NADPH + L-Glutamate + H+ | cytosol | 1.5.1.12 | aru:ASPU41_04510 | -
rxn32901_c: 1-Pyrroline-5-Carboxylate Dehydrogenase | 2 H2O + NAD + 1-Pyrroline-5-carboxylate <-> NADH + L-Glutamate + H+ | cytosol | 1.5.1.12 | aru:ASPU41_04510 | -
rxn32195_c: Succinate-Semialdehyde Dehydrogenase (Nad(P)+) | 4-Oxobutanoate + H2O + NADP <-> NADPH + Succinate + 2 H+ | cytosol | 1.2.1.16, 1.2.1.79 | arr:ARUE_c12680 or acry:AC20117_04240 or acry:AC20117_03800 | -
rxn31894_c: Succinate-semialdehyde dehydrogenase | H2O + NAD + 4-Oxobutanoate <-> NADH + Succinate + 2 H+ | cytosol | 1.2.1.16, 1.2.1.24 | arr:ARUE_c12680 or acry:AC20117_04240 or acry:AC20117_03800 | -
rxn31885_c: 2-Oxoglutaramate amidohydrolase | 2-Oxoglutaramate + H2O <-> NH3 + 2-Oxoglutarate | cytosol | 3.5.1.-, 3.5.1.111, 3.5.1.3 | paih:ASL14_23640 or lrs:PX52LOC_00275 or teh:GKE56_13980 | -
rxn24177_c: 2-Oxosuccinamate amidohydrolase | 2-Oxosuccinamate + H2O <-> NH3 + Oxaloacetate | cytosol | 3.5.1.-, 3.5.1.3 | paih:ASL14_23640 or lrs:PX52LOC_00275 or teh:GKE56_13980 | -
rxn30618_c: ASNN | L-Asparagine + H2O -> NH3 + L-Aspartate | cytosol | 3.5.1.1, 3.5.1.38 | gei:GEI7407_0695 or acry:AC20117_08870 | -
rxn27717_c: ARGSS | Citrulline + ATP + L-Aspartate -> PPi + AMP + 2 H+ + L-Argininosuccinate | cytosol | 6.3.4.5 | acry:AC20117_16980 | -
rxn27716_c: 2-(Nomega-L-arginino)succinate arginine-lyase (fumarate-forming) | L-Argininosuccinate <-> L-Arginine + Fumarate | cytosol | 4.3.2.1 | cbol:CGC65_22565 or acry:AC20117_16985 or prv:G7070_16490 or psul:AU252_13350 | -